One subsystem of The Consensus Genome-Scale Metabolic Model of Yeast (hongzhonglu/AlphaGEM), a genome-scale metabolic model of Saccharomyces cerevisiae S288C: 12 reactions and 10 genes.

1. 5,10-methylenetetrahydrofolate reductase (NADPH), EC 1.5.1.20
   5,10-methylenetetrahydrofolate + H+ + NADPH => 5-methyltetrahydrofolate + NADP(+)  (cytoplasm)
   Genes: MET13 or MET12
   Evidence: PMID 21623372
   Note: model.S(601,63) curated (PR #222)

2. methylenetetrahydrofolate dehydrogenase (NADP), EC 1.5.1.5, 3.5.4.9, 6.3.4.3
   5,10-methylenetetrahydrofolate + NADP(+) <=> 5,10-methenyl-THF + NADPH  (cytoplasm)
   Genes: ADE3

3. methenyltetrahydrofolate cyclohydrolase, EC 1.5.1.5, 3.5.4.9, 6.3.4.3
   5,10-methenyl-THF + H2O <=> 10-formyl-THF + H+  (cytoplasm)
   Genes: ADE3

4. 5-formethyltetrahydrofolate cyclo-ligase, EC 6.3.3.2
   5-formyltetrahydrofolic acid + ATP => 5,10-methenyl-THF + ADP + phosphate  (cytoplasm)
   Genes: FAU1

5. formate-tetrahydrofolate ligase, EC 1.5.1.5, 3.5.4.9, 6.3.4.3
   ATP + formate + THF => 10-formyl-THF + ADP + phosphate  (cytoplasm)
   Genes: ADE3
   Evidence: PMID 10871621, 1916088, 8852837

6. formate-tetrahydrofolate ligase, EC 1.5.1.5, 3.5.4.9, 6.3.4.3
   ATP + formate + THF <=> 10-formyl-THF + ADP + phosphate  (mitochondrion)
   Genes: MIS1
   Evidence: PMID 10871621, 1916088, 8852837

7. methenyltetrahydrifikate cyclohydrolase, EC 1.5.1.5, 3.5.4.9, 6.3.4.3
   5,10-methenyl-THF + H2O <=> 10-formyl-THF + H+  (mitochondrion)
   Genes: MIS1

8. methylenetetrahydrofolate dehydrogenase (NAD), EC 1.5.1.15
   5,10-methylenetetrahydrofolate + NAD => 5,10-methenyl-THF + NADH  (cytoplasm)
   Genes: MTD1

9. methylenetetrahydrofolate dehydrogenase (NADP), EC 1.5.1.5, 3.5.4.9, 6.3.4.3
   5,10-methylenetetrahydrofolate + NADP(+) <=> 5,10-methenyl-THF + NADPH  (mitochondrion)
   Genes: MIS1
   Evidence: PMID 10871621, 1916088, 8852837

10. tetrahydrofolate aminomethyltransferase, EC 1.4.4.2, 1.8.1.4, 2.1.2.10
   5,10-methenyl-THF + H2O => 5-formyltetrahydrofolic acid + H+  (mitochondrion)
   Genes: GCV3 and GCV1 and LPD1 and GCV2

11. 5-formethyltetrahydrofolate cyclo-ligase
   5-formyltetrahydrofolic acid + ATP => 5,10-methenyl-THF + ADP + phosphate  (mitochondrion)
   Genes: FAU1

12. 5-formyltetrahydrofolate:10-formyltetrahydrofolate isomerase
   5-formyltetrahydrofolic acid + ATP + H2O => 10-formyl-THF + ADP + H+ + phosphate  (cytoplasm)
   Genes: FAU1

Subsystem: One carbon pool by folate